One subsystem of Path2Models BMID000000142336, a genome-scale metabolic model of Anaerobaculum mobile (strain ATCC BAA-54 / DSM 13181 / NGA): 7 reactions and 6 genes.
The model assigns no subsystems; reactions are grouped by the KEGG pathway of their KEGG reaction, so a group may be only a fragment of its pathway. Arrows are two-way because the pipeline did not curate directions.

1. Hydrogen selenide:NADP+ oxidoreductase, EC 1.8.1.2, 1.8.1.9
   2 H(+) + 3 H2O + 3 NADP(+) + hydrogen selenide <=> 5 H(+) + selenous acid + 3 NADPH  (intracellular)
   Genes: Anamo_0654

2. ATP:selenide, water phosphotransferase, EC 2.7.9.3
   H2O + ATP + hydrogen selenide <=> H(+) + selenophosphate + AMP + phosphate  (intracellular)
   Genes: Anamo_0631

3. selenophosphate:L-seryl-tRNASec selenium transferase, EC 2.9.1.1
   H(+) + phosphate + L-selenocysteinyl-tRNA(Sec) <=> selenophosphate + L-seryl-tRNA(Sec)  (intracellular)
   Genes: Anamo_1007

4. Selenomethionine:tRNAMet ligase (AMP-forming), EC 6.1.1.10
   diphosphate(3-) + AMP + Sem-tRNA(Met) <=> L-selenomethionine + ATP + tRNA(Met)  (intracellular)
   Genes: Anamo_0461

5. 5-methyltetrahydropteroyltri-L-glutamate:L-selenohomocysteine Se-methyltransferase, EC 2.1.1.13, 2.1.1.14
   5 H(+) + L-selenomethionine + tetrahydropteroyltri-L-glutamate(4-) <=> 5 H(+) + selenohomocysteine + 5-methyltetrahydropteroyltri-L-glutamate(4-)  (intracellular)
   Genes: Anamo_0210

6. Selenocystathionine L-homocysteine-lyase (deaminating), EC 4.4.1.8
   2 H(+) + NH4(+) + pyruvate + selenohomocysteine <=> 2 H(+) + L-selenocystathionine + H2O  (intracellular)
   Genes: Anamo_0546

7. methaneselenol:NADP+ oxidoreductase, EC 1.8.1.9
   2 H2O + 2 NADP(+) + methylselenol <=> 2 H(+) + Methylselenic acid + 2 NADPH  (intracellular)
   Genes: Anamo_0654

Subsystem: Selenocompound metabolism